Transport, extracellular in Streptococcus sobrinus TCI 16
Subsystem of AGORA2 Streptococcus sobrinus TCI 16, a genome-scale metabolic model of Streptococcus sobrinus TCI 16, version 2.01. It holds 123 reactions and 85 genes.

- 1,2-Diacyl-sn-glycerol (dioctadecanoyl, n-C18:0) [extracellular space] → 1,2-Diacyl-sn-glycerol (dioctadecanoyl, n-C18:0) [cytosol]. 1,2 diacylglycerol transport (extracellular to cytoplasm, n-C18:0), no gene assigned.
- 4-hydroxybenzoate [extracellular space] + H+ [extracellular space] ⇌ 4-hydroxybenzoate [cytosol] + H+ [cytosol]. 4-Hydroxybenzoate transport via proton symport, no gene assigned.
- Acetaldehyde [extracellular space] ⇌ Acetaldehyde [cytosol]. Acetaldehyde Reversible Transport, no gene assigned.
- N-acetyl-D-glucosamine [extracellular space] + Phosphoenolpyruvate [cytosol] → N-acetyl-D-glucosamine 6-phosphate(2-) [cytosol] + Pyruvate [cytosol]. N-Acetyl-D-glucosamine transport via PEP:Pyr PTS (EC 2.7.1.69), encoded by IYY_RS0106080 and unknown genes.
- Acetate [extracellular space] ⇌ Acetate [cytosol]. acetate transporter, no gene assigned.
- L-alanyl-L-aspartate [extracellular space] + ATP [cytosol] + H2O [cytosol] → ADP [cytosol] + L-alanyl-L-aspartate [cytosol] + H+ [cytosol] + phosphate [cytosol]. L-alanyl-L-aspartate transport via ABC system, encoded by IYY_RS0109740 or IYY_RS0109730 or IYY_RS0109735 or (IYY_RS0103125 or IYY_RS0107995).
- L-alanyl-L-glutamine [extracellular space] + ATP [cytosol] + H2O [cytosol] → ADP [cytosol] + L-alanyl-L-glutamine [cytosol] + H+ [cytosol] + phosphate [cytosol]. L-alanyl-L-glutamine transport via ABC system, encoded by IYY_RS0109740 or IYY_RS0109730 or IYY_RS0109735 or (IYY_RS0107995 or IYY_RS0103125).
- L-alanyl-L-glutamate [extracellular space] + ATP [cytosol] + H2O [cytosol] → ADP [cytosol] + L-alanyl-L-glutamate [cytosol] + H+ [cytosol] + phosphate [cytosol]. L-alanyl-L-glutamate transport via ABC system, encoded by IYY_RS0109740 or IYY_RS0109730 or IYY_RS0109735 or (IYY_RS0107995 or IYY_RS0103125).
- L-alanylglycine [extracellular space] + ATP [cytosol] + H2O [cytosol] → ADP [cytosol] + L-alanylglycine [cytosol] + H+ [cytosol] + phosphate [cytosol]. L-alanylglycine transport via ABC system, encoded by IYY_RS0109740 or IYY_RS0109730 or IYY_RS0109735 or (IYY_RS0107995 or IYY_RS0103125).
- L-alanyl-L-histidine [extracellular space] + ATP [cytosol] + H2O [cytosol] → ADP [cytosol] + L-alanyl-L-histidine [cytosol] + H+ [cytosol] + phosphate [cytosol]. L-alanyl-L-histidine transport via ABC system, encoded by IYY_RS0109740 or IYY_RS0109730 or IYY_RS0109735 or (IYY_RS0103125 or IYY_RS0107995).
- L-alanyl-L-leucine [extracellular space] + ATP [cytosol] + H2O [cytosol] → ADP [cytosol] + L-alanyl-L-leucine [cytosol] + H+ [cytosol] + phosphate [cytosol]. L-alanyl-L-leucine transport via ABC system, encoded by IYY_RS0109740 or IYY_RS0109730 or IYY_RS0109735 or (IYY_RS0107995 or IYY_RS0103125).
- L-alanyl-L-threonine [extracellular space] + ATP [cytosol] + H2O [cytosol] → ADP [cytosol] + L-alanyl-L-threonine [cytosol] + H+ [cytosol] + phosphate [cytosol]. L-alanyl-L-threonine transport via ABC system, encoded by IYY_RS0109740 or IYY_RS0109730 or IYY_RS0109735 or (IYY_RS0103125 or IYY_RS0107995).
- L-alanine [extracellular space] + H+ [extracellular space] ⇌ L-alanine [cytosol] + H+ [cytosol]. L-Alanine Reversible Transport via Proton Symport, no gene assigned.
- Arbutin [extracellular space] + Phosphoenolpyruvate [cytosol] → Arbutin 6-phosphate [cytosol] + Pyruvate [cytosol]. arbutin transport via PEP:Pyr PTS, encoded by unknown gene and IYY_RS0106080 and unknown genes.
- L-arabinose [extracellular space] + ATP [cytosol] + H2O [cytosol] → ADP [cytosol] + L-arabinose [cytosol] + H+ [cytosol] + phosphate [cytosol]. L-arabinose transport via ABC system (EC 3.6.3.17), encoded by unknown genes and IYY_RS0103435) or IYY_RS0108120.
- Arsenobetaine [extracellular space] + ATP [cytosol] + H2O [cytosol] → ADP [cytosol] + Arsenobetaine [cytosol] + H+ [cytosol] + phosphate [cytosol]. arsenobetaine transport in via ABC system, encoded by unknown gene and IYY_RS0108350 and IYY_RS0108350.
- Benzamide [extracellular space] + H+ [extracellular space] ⇌ Benzamide [cytosol] + H+ [cytosol]. Benzamide transport via proton symport, no gene assigned.
- benzoate [cytosol] → benzoate [extracellular space]. beta-glucuronidase reaction product export Benzoate, no gene assigned.
- calcium(2+) [extracellular space] + H+ [cytosol] → calcium(2+) [cytosol] + H+ [extracellular space]. Calcium transport via proton antiport, irreversible, no gene assigned.
- ATP [cytosol] + Cadmium [cytosol] + H2O [cytosol] → ADP [cytosol] + Cadmium [extracellular space] + H+ [cytosol] + phosphate [cytosol]. cadmium transport out via ABC system (EC 3.6.3.3, 3.6.3.46), encoded by IYY_RS0106290.
- Cadmium [cytosol] + H+ [extracellular space] + potassium [extracellular space] ⇌ Cadmium [extracellular space] + H+ [cytosol] + potassium [cytosol]. cadmium transport out via antiport, reversible, encoded by IYY_RS0107960.
- potassium [extracellular space] ⇌ potassium [cytosol]. potassium transport via uniport reversible (facilitated diffusion), no gene assigned.
- H+ [extracellular space] + potassium [cytosol] → H+ [cytosol] + potassium [extracellular space]. potassium proton antiporter irreversible, encoded by (IYY_RS0103935 or IYY_RS0105490) or (IYY_RS0105495 or IYY_RS0103940).
- H+ [extracellular space] + potassium [extracellular space] + Zinc [cytosol] ⇌ H+ [cytosol] + potassium [cytosol] + Zinc [extracellular space]. Zinc transport out via antiport, encoded by IYY_RS0107960.
- ATP [cytosol] + H2O [cytosol] + Zinc [extracellular space] → ADP [cytosol] + H+ [cytosol] + phosphate [cytosol] + Zinc [cytosol]. zinc transport via ABC system (EC 3.6.3.5), encoded by (IYY_RS0101460 or IYY_RS0105550) and unknown gene and IYY_RS0105545.
- cellobiose [extracellular space] + Phosphoenolpyruvate [cytosol] → 6-Phospho-beta-D-glucosyl-(1,4)-D-glucose [cytosol] + Pyruvate [cytosol]. cellobiose transport via PEPPyr PTS, encoded by unknown gene and (IYY_RS0100935 or IYY_RS0100940).
- ATP [cytosol] + L-cysteinylglycine [extracellular space] + H2O [cytosol] → ADP [cytosol] + L-cysteinylglycine [cytosol] + H+ [cytosol] + phosphate [cytosol]. L-cysteinylglycine transport via ABC system, encoded by IYY_RS0109740 or IYY_RS0109730 or IYY_RS0109735 or (IYY_RS0107995 or IYY_RS0103125).
- ATP [cytosol] + Choline [extracellular space] + H2O [cytosol] → ADP [cytosol] + Choline [cytosol] + H+ [cytosol] + phosphate [cytosol]. choline transport via ABC system, encoded by IYY_RS0100785 and IYY_RS0100795 and IYY_RS0100780 and IYY_RS0100790.
- ATP [cytosol] + Choline sulfate [extracellular space] + H2O [cytosol] → ADP [cytosol] + Choline sulfate [cytosol] + H+ [cytosol] + phosphate [cytosol]. Choline ABC transport, encoded by IYY_RS0100785 and IYY_RS0100795 and IYY_RS0100780 and IYY_RS0100790.
- CO2 [extracellular space] ⇌ CO2 [cytosol]. CO2 Transporter via Diffusion, no gene assigned.
- Co2+ [cytosol] ⇌ Co2+ [extracellular space]. cobalt transport in/out via permease (no H+), encoded by IYY_RS0107875.
- ATP [cytosol] + L-Carnitine [extracellular space] + H2O [cytosol] → ADP [cytosol] + L-Carnitine [cytosol] + H+ [cytosol] + phosphate [cytosol]. L-carnitine transport via ABC system, encoded by IYY_RS0100790 and IYY_RS0100780 and IYY_RS0100795 and IYY_RS0100785.
- ATP [cytosol] + crotonobetaine [extracellular space] + H2O [cytosol] → ADP [cytosol] + crotonobetaine [cytosol] + H+ [cytosol] + phosphate [cytosol]. Crotono-betaine ABC transport, encoded by IYY_RS0108350 and unknown gene and IYY_RS0108350.
- ATP [cytosol] + L-cysteine [extracellular space] + H2O [cytosol] → ADP [cytosol] + L-cysteine [cytosol] + H+ [cytosol] + phosphate [cytosol]. L-cysteine transport via ABC system (EC 3.6.3.21), encoded by IYY_RS0103245 or IYY_RS0108105 or IYY_RS0102190.
- meso-2,6-Diaminoheptanedioate [extracellular space] + ATP [cytosol] + H2O [cytosol] → meso-2,6-Diaminoheptanedioate [cytosol] + ADP [cytosol] + H+ [cytosol] + phosphate [cytosol]. M-diaminopimelic acid ABC transport, no gene assigned.
- ATP [cytosol] + Gemcitabine [extracellular space] + H2O [cytosol] → ADP [cytosol] + Gemcitabine [cytosol] + H+ [cytosol] + phosphate [cytosol]. Gemcitabine (2,2-difluorodeoxycytidine) Purine nucleoside ABC transporter, no gene assigned.
- 2,2-Difluorodeoxyuridine [cytosol] → 2,2-Difluorodeoxyuridine [extracellular space]. 2,2-Difluorodeoxyuridine export, no gene assigned.
- Ethanol [extracellular space] + H+ [extracellular space] ⇌ Ethanol [cytosol] + H+ [cytosol]. ethanol reversible transport via proton symport, no gene assigned.
- ATP [cytosol] + Fe2+ [extracellular space] + H2O [cytosol] → ADP [cytosol] + Fe2+ [cytosol] + H+ [cytosol] + phosphate [cytosol]. iron (II) transport via ABC system, encoded by IYY_RS0105375.
- ATP [cytosol] + Fe3+ [extracellular space] + H2O [cytosol] → ADP [cytosol] + Fe3+ [cytosol] + H+ [cytosol] + phosphate [cytosol]. iron (III) transport via ABC system (EC 3.6.3.30), no gene assigned.
- ATP [cytosol] + Ferrichrome [extracellular space] + H2O [cytosol] → ADP [cytosol] + Ferrichrome [cytosol] + H+ [cytosol] + phosphate [cytosol]. Ferrichrome transport via ABC module, encoded by unknown genes and IYY_RS0101870.
- Folate [extracellular space] + H+ [extracellular space] ⇌ Folate [cytosol] + H+ [cytosol]. Folate Transport via Proton Symport, no gene assigned.
- Formate [extracellular space] ⇌ Formate [cytosol]. formate transport via diffusion, no gene assigned.
- D-Fructose [extracellular space] + Phosphoenolpyruvate [cytosol] → D-Fructose 1-phosphate [cytosol] + Pyruvate [cytosol]. D-fructose transport via PEP:Pyr PTS, encoded by unknown gene and IYY_RS0106080 and IYY_RS0107165 and (IYY_RS0107165 or IYY_RS0100920) and IYY_RS0107165.
- galactitol [extracellular space] + Phosphoenolpyruvate [cytosol] → Galactitol 1-phosphate [cytosol] + Pyruvate [cytosol]. Galactitol transport via PEP:Pyr PTS, encoded by unknown genes and IYY_RS0106080 and unknown gene.
- D-Glucosamine [extracellular space] + Phosphoenolpyruvate [cytosol] → D-Glucosamine 6-phosphate [cytosol] + Pyruvate [cytosol]. D-glucosamine transport via PEP:Pyr PTS, encoded by unknown gene and IYY_RS0106080.
- ATP [cytosol] + gamma-butyrobetaine [extracellular space] + H2O [cytosol] → ADP [cytosol] + gamma-butyrobetaine [cytosol] + H+ [cytosol] + phosphate [cytosol]. gbbtn[c] ABC transport, encoded by IYY_RS0108350 and unknown gene and IYY_RS0108350.
- ATP [cytosol] + D-glucose [extracellular space] + H2O [cytosol] → ADP [cytosol] + D-glucose [cytosol] + H+ [cytosol] + phosphate [cytosol]. D-glucose transport via ABC system (EC 3.6.3.17), encoded by (IYY_RS0103435 and unknown genes or IYY_RS0108120.
- D-glucose [extracellular space] + Phosphoenolpyruvate [cytosol] → D-Glucose 6-phosphate [cytosol] + Pyruvate [cytosol]. D-glucose transport via PEP:Pyr PTS, encoded by unknown genes and IYY_RS0106080 and unknown genes or (IYY_RS0103140 and IYY_RS0103140).
- ATP [cytosol] + L-glutamine [extracellular space] + H2O [cytosol] → ADP [cytosol] + L-glutamine [cytosol] + H+ [cytosol] + phosphate [cytosol]. L-glutamine transport via ABC system (EC 3.6.3.21), encoded by (IYY_RS0100540 or IYY_RS0105365) and IYY_RS0100545 and (IYY_RS0100760 or IYY_RS0100755 or IYY_RS0100545).
- ATP [cytosol] + Glycyl-L-asparagine [extracellular space] + H2O [cytosol] → ADP [cytosol] + Glycyl-L-asparagine [cytosol] + H+ [cytosol] + phosphate [cytosol]. Glycyl-L-asparagine transport via ABC system, encoded by IYY_RS0109740 or IYY_RS0109730 or IYY_RS0109735 or (IYY_RS0103125 or IYY_RS0107995).
- ATP [cytosol] + Glycyl-L-aspartate [extracellular space] + H2O [cytosol] → ADP [cytosol] + Glycyl-L-aspartate [cytosol] + H+ [cytosol] + phosphate [cytosol]. Glycyl-L-aspartate transport via ABC system, encoded by IYY_RS0109740 or IYY_RS0109730 or IYY_RS0109735 or (IYY_RS0103125 or IYY_RS0107995).
- ATP [cytosol] + glycine betaine [extracellular space] + H2O [cytosol] → ADP [cytosol] + glycine betaine [cytosol] + H+ [cytosol] + phosphate [cytosol]. Glycine betaine transport via ABC system, encoded by (IYY_RS0108350 and IYY_RS0108350 and unknown gene) or IYY_RS0101080 or (IYY_RS0101075 or IYY_RS0101090 or IYY_RS0101085).
- ATP [cytosol] + Gly-Cys [extracellular space] + H2O [cytosol] → ADP [cytosol] + Gly-Cys [cytosol] + H+ [cytosol] + phosphate [cytosol]. Gly-Cys ABC transporter, encoded by IYY_RS0109740 or IYY_RS0109730 or IYY_RS0109735 or (IYY_RS0103125 or IYY_RS0107995).
- Glycerol [cytosol] ⇌ Glycerol [extracellular space]. Glycerol Transport via Channel, encoded by IYY_RS0105700.
- ATP [cytosol] + Glycyl-L-glutamine [extracellular space] + H2O [cytosol] → ADP [cytosol] + Glycyl-L-glutamine [cytosol] + H+ [cytosol] + phosphate [cytosol]. Glycyl-L-glutamine transport via ABC system, encoded by IYY_RS0109740 or IYY_RS0109730 or IYY_RS0109735 or (IYY_RS0103125 or IYY_RS0107995).
- ATP [cytosol] + Glycyl-L-glutamate [extracellular space] + H2O [cytosol] → ADP [cytosol] + Glycyl-L-glutamate [cytosol] + H+ [cytosol] + phosphate [cytosol]. Glycyl-L-glutamate transport via ABC system, encoded by IYY_RS0109740 or IYY_RS0109730 or IYY_RS0109735 or (IYY_RS0103125 or IYY_RS0107995).
- Glycylleucine [extracellular space] + H+ [extracellular space] → Glycylleucine [cytosol] + H+ [cytosol]. Transport of Glycylleucine by the Apical Pept1 Amino Acid Transporters, encoded by IYY_RS0109740 or IYY_RS0109730 or IYY_RS0109735 or (IYY_RS0107995 or IYY_RS0103125).
- ATP [cytosol] + Glycyl-L-methionine [extracellular space] + H2O [cytosol] → ADP [cytosol] + Glycyl-L-methionine [cytosol] + H+ [cytosol] + phosphate [cytosol]. Glycyl-L-methionine transport via ABC system, encoded by IYY_RS0109740 or IYY_RS0109730 or IYY_RS0109735 or (IYY_RS0103125 or IYY_RS0107995).
- ATP [cytosol] + Glycylphenylalanine [extracellular space] + H2O [cytosol] → ADP [cytosol] + Glycylphenylalanine [cytosol] + H+ [cytosol] + phosphate [cytosol]. Glycyl-L-phenylalanine transport via ABC system, encoded by IYY_RS0109740 or IYY_RS0109730 or IYY_RS0109735 or (IYY_RS0107995 or IYY_RS0103125).
- ATP [cytosol] + Glycylproline [extracellular space] + H2O [cytosol] → ADP [cytosol] + Glycylproline [cytosol] + H+ [cytosol] + phosphate [cytosol]. Glycyl-L-proline transport via ABC system, encoded by IYY_RS0109740 or IYY_RS0109730 or IYY_RS0109735 or (IYY_RS0107995 or IYY_RS0103125).
- ATP [cytosol] + Glycyl-L-tyrosine [extracellular space] + H2O [cytosol] → ADP [cytosol] + Glycyl-L-tyrosine [cytosol] + H+ [cytosol] + phosphate [cytosol]. Glycyl-L-tyrosine transport via ABC system, encoded by IYY_RS0109740 or IYY_RS0109730 or IYY_RS0109735 or (IYY_RS0103125 or IYY_RS0107995).
- H2O [extracellular space] ⇌ H2O [cytosol]. H2O Transport via Diffusion, no gene assigned.
- ATP [cytosol] + H2O [cytosol] + Protoheme [extracellular space] → ADP [cytosol] + H+ [cytosol] + Protoheme [cytosol] + phosphate [cytosol]. Heme transport via ABC system (EC 3.6.3.41), no gene assigned.
- ATP [cytosol] + H2O [cytosol] + Hg2+ [cytosol] → ADP [cytosol] + H+ [cytosol] + Hg2+ [extracellular space] + phosphate [cytosol]. Mercury (Hg+2) ABC transporter, encoded by IYY_RS0106290.
- H+ [extracellular space] + L-histidine [extracellular space] ⇌ H+ [cytosol] + L-histidine [cytosol]. L-histidine reversible transport via proton symport, no gene assigned.
- ATP [cytosol] + H2O [cytosol] + L-isoleucine [extracellular space] → ADP [cytosol] + H+ [cytosol] + L-isoleucine [cytosol] + phosphate [cytosol]. L-isoleucine transport via ABC system, encoded by IYY_RS0110815 or IYY_RS0102705 or IYY_RS0102700.
- H+ [extracellular space] + L-isoleucine [extracellular space] ⇌ H+ [cytosol] + L-isoleucine [cytosol]. L-isoleucine reversible transport via proton symport, encoded by IYY_RS0105205.
- Inosine [extracellular space] ⇌ Inosine [cytosol]. Transport of Inosine (Diffusion), no gene assigned.
- Lactose [extracellular space] + Phosphoenolpyruvate [cytosol] → Lactose 6-phosphate [cytosol] + Pyruvate [cytosol]. Lactose transport via PEP:Pyr PTS (EC 2.8.3.1), encoded by IYY_RS0102465 or IYY_RS0102470 or IYY_RS0102465.
- ATP [cytosol] + H2O [cytosol] + L-leucine [extracellular space] → ADP [cytosol] + H+ [cytosol] + L-leucine [cytosol] + phosphate [cytosol]. L-leucine transport via ABC system, encoded by IYY_RS0110815 or IYY_RS0102705 or IYY_RS0102700 or IYY_RS0102695.
- H+ [extracellular space] + L-leucine [extracellular space] ⇌ H+ [cytosol] + L-leucine [cytosol]. L-leucine reversible transport via proton symport, encoded by IYY_RS0105205.
- H+ [extracellular space] + L-lactate [extracellular space] ⇌ H+ [cytosol] + L-lactate [cytosol]. L-Lactate Reversible Transport via Proton Symport, no gene assigned.
- ATP [cytosol] + H2O [cytosol] + Maltohexaose [extracellular space] → ADP [cytosol] + H+ [cytosol] + Maltohexaose [cytosol] + phosphate [cytosol]. maltohexaose transport via ABC system, encoded by IYY_RS0107130 or IYY_RS0110795 or IYY_RS0107135.
- ATP [cytosol] + H2O [cytosol] + maltotriose [extracellular space] → ADP [cytosol] + H+ [cytosol] + maltotriose [cytosol] + phosphate [cytosol]. Maltotriose transport via ABC system (EC 3.6.3), encoded by IYY_RS0107130 and unknown gene and IYY_RS0110795 and IYY_RS0107135.
- ATP [cytosol] + H2O [cytosol] + Maltose [extracellular space] → ADP [cytosol] + H+ [cytosol] + Maltose [cytosol] + phosphate [cytosol]. maltose transport via ABC system (EC 3.6.3.19), encoded by unknown genes and IYY_RS0103435) or IYY_RS0108120 or (IYY_RS0107130 and IYY_RS0110795 and IYY_RS0107135).
- Maltose [extracellular space] + Phosphoenolpyruvate [cytosol] → Maltose 6-phosphate [cytosol] + Pyruvate [cytosol]. maltose transport via PEP:Pyr PTS, encoded by unknown gene and IYY_RS0103140 and IYY_RS0103140 and IYY_RS0106080.
- D-Mannose [extracellular space] + Phosphoenolpyruvate [cytosol] → D-Mannose 6-phosphate [cytosol] + Pyruvate [cytosol]. D-mannose transport via PEP:Pyr PTS, encoded by (IYY_RS0108575 or IYY_RS0108820) or ((IYY_RS0108570 or IYY_RS0108825) and (IYY_RS0110430 or IYY_RS0108565) and unknown gene and IYY_RS0106080 and (IYY_RS0108565 or IYY_RS0110430 or IYY_RS0107310)).
- ATP [cytosol] + H2O [cytosol] + L-methionyl-L-alanine [extracellular space] → ADP [cytosol] + H+ [cytosol] + L-methionyl-L-alanine [cytosol] + phosphate [cytosol]. L-methionyl-L-alanine transport via ABC system, encoded by IYY_RS0109740 or IYY_RS0109730 or IYY_RS0109735 or (IYY_RS0103125 or IYY_RS0107995).
- ATP [cytosol] + H2O [cytosol] + D-Methionine [extracellular space] → ADP [cytosol] + H+ [cytosol] + D-Methionine [cytosol] + phosphate [cytosol]. D-methionine transport via ABC system, encoded by IYY_RS0106555 and unknown gene and IYY_RS0106570.
- ATP [cytosol] + H2O [cytosol] + L-Methionine Sulfoxide [extracellular space] → ADP [cytosol] + H+ [cytosol] + L-Methionine Sulfoxide [cytosol] + phosphate [cytosol]. L-methionine S-oxide transport via ABC system, encoded by IYY_RS0106570 and IYY_RS0106555 and unknown gene.
- ATP [cytosol] + H2O [cytosol] + L-methionine-R-sulfoxide [extracellular space] → ADP [cytosol] + H+ [cytosol] + L-methionine-R-sulfoxide [cytosol] + phosphate [cytosol]. L-methionine R-oxide transport via ABC system, encoded by IYY_RS0106570 and unknown gene and IYY_RS0106555.
- ATP [cytosol] + H2O [cytosol] + L-methionine [extracellular space] → ADP [cytosol] + H+ [cytosol] + L-methionine [cytosol] + phosphate [cytosol]. L-methionine transport via ABC system, encoded by IYY_RS0106570 and unknown gene and IYY_RS0106555.
- Menaquinone 7 [extracellular space] → Menaquinone 7 [cytosol]. Menaquinone secretion (menaquinone 7), no gene assigned.
- D-Mannitol [extracellular space] + Phosphoenolpyruvate [cytosol] → D-Mannitol 1-phosphate [cytosol] + Pyruvate [cytosol]. mannitol transport via PEP:Pyr PTS, encoded by IYY_RS0108480 and IYY_RS0108480 and unknown gene and IYY_RS0108490 and IYY_RS0106080.
- H+ [extracellular space] + Mn2+ [extracellular space] → H+ [cytosol] + Mn2+ [cytosol]. manganese transport in via proton symport, encoded by IYY_RS0100700.
- Ammonium [extracellular space] ⇌ Ammonium [cytosol]. Transport of Ammonium ion (EC 3.2.1.18), no gene assigned.
- NMN [extracellular space] → NMN [cytosol]. NMN permease, encoded by IYY_RS0107215 or IYY_RS0110940.
- O2 [extracellular space] → O2 [cytosol]. O2 transport in via diffusion, no gene assigned.
- ATP [cytosol] + H2O [cytosol] + Lead [cytosol] → ADP [cytosol] + H+ [cytosol] + Lead [extracellular space] + phosphate [cytosol]. Lead (Pb+2) ABC transporter, encoded by IYY_RS0106290.
- H+ [extracellular space] + L-phenylalanine [extracellular space] ⇌ H+ [cytosol] + L-phenylalanine [cytosol]. L-phenylalanine reversible transport via proton symport, no gene assigned.
- ATP [cytosol] + H2O [cytosol] + phosphate [extracellular space] → ADP [cytosol] + H+ [cytosol] + 2 phosphate [cytosol]. phosphate transport via ABC system (EC 3.6.3.27), encoded by IYY_RS0105675 and IYY_RS0110530 and (IYY_RS0105680 or IYY_RS0110535) and IYY_RS0108205.
- ATP [cytosol] + H2O [cytosol] + (R)-Pantothenate [extracellular space] → ADP [cytosol] + H+ [cytosol] + phosphate [cytosol] + (R)-Pantothenate [cytosol]. Pantothenate transport via ECF transporter, no gene assigned.
- ATP [cytosol] + H2O [cytosol] + L-proline [extracellular space] → ADP [cytosol] + H+ [cytosol] + phosphate [cytosol] + L-proline [cytosol]. L-proline transport via ABC system, encoded by IYY_RS0101080 or (IYY_RS0101075 or IYY_RS0101090 or IYY_RS0101085).
- ATP [cytosol] + H2O [cytosol] + Putrescine [extracellular space] → ADP [cytosol] + H+ [cytosol] + phosphate [cytosol] + Putrescine [cytosol]. Putrescine-ABC transport (EC 3.6.3.31), encoded by IYY_RS0100645 and IYY_RS0100655 and unknown genes and IYY_RS0100650 and IYY_RS0100640.
- ATP [cytosol] + H2O [cytosol] + Ubiquinone-8 [extracellular space] → ADP [cytosol] + H+ [cytosol] + phosphate [cytosol] + Ubiquinone-8 [cytosol]. Ubiquinone-8 uptake via ABC transporter, no gene assigned.
- H+ [extracellular space] + Riboflavin [extracellular space] ⇌ H+ [cytosol] + Riboflavin [cytosol]. riboflavin transport in via proton symport reversible, encoded by IYY_RS0108435.
- Phosphoenolpyruvate [cytosol] + Salicin [extracellular space] → Pyruvate [cytosol] + Salicin 6-phosphate [cytosol]. salicin transport via PEP:Pyr PTS, encoded by unknown genes and IYY_RS0106080 and unknown genes.
- Phosphoenolpyruvate [cytosol] + D-glucitol [extracellular space] → Pyruvate [cytosol] + D-Sorbitol 6-phosphate [cytosol]. D sorbitol transport via PEPPyr PTS, encoded by unknown gene and IYY_RS0101225 and IYY_RS0101230 and IYY_RS0106080 and unknown gene.
- H+ [extracellular space] + L-serine [extracellular space] ⇌ H+ [cytosol] + L-serine [cytosol]. L-serine reversible transport via proton symport, no gene assigned.
- ATP [cytosol] + H2O [cytosol] + Siroheme [extracellular space] → ADP [cytosol] + H+ [cytosol] + phosphate [cytosol] + Siroheme [cytosol]. Siroheme transport via ABC system, no gene assigned.
- H+ [extracellular space] + sulfate [extracellular space] ⇌ H+ [cytosol] + sulfate [cytosol]. sulfate transport in via proton symport, no gene assigned.
- ATP [cytosol] + H2O [cytosol] + Spermidine [extracellular space] → ADP [cytosol] + H+ [cytosol] + phosphate [cytosol] + Spermidine [cytosol]. spermidine transport via ABC system (EC 3.6.3.31), encoded by unknown gene and IYY_RS0100650 and unknown gene and IYY_RS0100640 and IYY_RS0100645 and IYY_RS0100655 and unknown gene.
- H+ [extracellular space] + Succinate [extracellular space] ⇌ H+ [cytosol] + Succinate [cytosol]. succinate transport via proton symport, no gene assigned.
- Phosphoenolpyruvate [cytosol] + Sucrose [extracellular space] → Pyruvate [cytosol] + Sucrose 6-phosphate [cytosol]. sucrose transport via PEP:Pyr PTS (EC 2.7.1.69), encoded by IYY_RS0106080 and unknown gene and IYY_RS0110315 and IYY_RS0110315.
- H+ [cytosol] + Thiamin [extracellular space] ⇌ H+ [extracellular space] + Thiamin [cytosol]. Thiamine Transport in via Proton Antiport, no gene assigned.
- Phosphoenolpyruvate [cytosol] + Trehalose [extracellular space] → Pyruvate [cytosol] + alpha,alpha-Trehalose 6-phosphate [cytosol]. trehalose transport via PEP:Pyr PTS (EC 2.7.1.69), encoded by IYY_RS0104815 and IYY_RS0106080 and IYY_RS0104815 and unknown gene.
- H+ [extracellular space] + L-tyrosine [extracellular space] ⇌ H+ [cytosol] + L-tyrosine [cytosol]. L-tyrosine reversible transport via proton symport, no gene assigned.
- H+ [extracellular space] + uracil [extracellular space] → H+ [cytosol] + uracil [cytosol]. uracil transport in via proton symport, encoded by IYY_RS0105750.
- ATP [cytosol] + H2O [cytosol] + L-valine [extracellular space] → ADP [cytosol] + H+ [cytosol] + phosphate [cytosol] + L-valine [cytosol]. L-valine transport via ABC system, encoded by IYY_RS0110815 or IYY_RS0102705 or IYY_RS0102700.
- H+ [extracellular space] + L-valine [extracellular space] ⇌ H+ [cytosol] + L-valine [cytosol]. L-valine reversible transport via proton symport, encoded by IYY_RS0105205.
- H+ [extracellular space] + Xanthine [extracellular space] ⇌ H+ [cytosol] + Xanthine [cytosol]. xanthine transport in via proton symport, encoded by IYY_RS0106850.
- Chloride [extracellular space] ⇌ Chloride [cytosol]. Major Facilitator(MFS) TCDB:2.A.1.14.6, encoded by IYY_RS0110330 or IYY_RS0101630.
- 7-Aminoclonazepam [extracellular space] ⇌ 7-Aminoclonazepam [cytosol]. 7-Aminoclonazepam transport, reversible, hypothetical reaction, no gene assigned.
- 7-Amino Nitrozepam [extracellular space] ⇌ 7-Amino Nitrozepam [cytosol]. 7-Amino Nitrozepam transport, reversible, hypothetical reaction, no gene assigned.
- Chloramphenicol [extracellular space] ⇌ Chloramphenicol [cytosol]. Chloramphenicol transport, reversible, hypothetical reaction, no gene assigned.
- Clonazepam [extracellular space] ⇌ Clonazepam [cytosol]. Clonazepam transport, reversible, hypothetical reaction, no gene assigned.
- Nitrosochloramphenicol [extracellular space] ⇌ Nitrosochloramphenicol [cytosol]. Nitrosochloramphenicol transport, reversible, hypothetical reaction, no gene assigned.
- Nitrazepam, Benzalin, Neozepam [extracellular space] ⇌ Nitrazepam, Benzalin, Neozepam [cytosol]. Nitrazepam transport, reversible, hypothetical reaction, no gene assigned.
- ATP [cytosol] + Cu2+ [extracellular space] + H2O [cytosol] → ADP [cytosol] + Cu2+ [cytosol] + H+ [cytosol] + phosphate [cytosol]. Copper transport via ABC system (EC 3.6.3.4), encoded by IYY_RS0106290.
- ATP [cytosol] + Cu2+ [cytosol] + H2O [cytosol] → ADP [cytosol] + Cu2+ [extracellular space] + H+ [cytosol] + phosphate [cytosol]. Copper export via ATPase (EC 3.6.3, 3.6.3.4), encoded by IYY_RS0106290.
- ATP [cytosol] + H2O [cytosol] + magnesium [extracellular space] → ADP [cytosol] + H+ [cytosol] + magnesium [cytosol] + phosphate [cytosol]. magnesium transport via ABC system (EC 3.6.3.2), no gene assigned.
- magnesium [cytosol] ⇌ magnesium [extracellular space]. magnesium transport in/out via permease (no H+), encoded by IYY_RS0107875.